Ubiquinone and other terpenoid-quinone biosynthesis in Chlamydia psittaci 01DC11
Subsystem of Path2Models BMID000000142101, a genome-scale metabolic model of Chlamydia psittaci 01DC11. It holds 8 reactions and 3 genes.
The model assigns no subsystems; reactions are grouped by the KEGG pathway of their KEGG reaction, so a group may be only a fragment of its pathway. Arrows are two-way because the pipeline did not curate directions.

1. 4-hydroxy-3-polyprenylbenzoate carboxy-lyase, EC 4.1.1.-
   H(+) + 4-Hydroxy-3-polyprenylbenzoate <-> CO(2) + 2-Polyprenylphenol  (intracellular)
   Genes: CPS0A_0566
   KEGG R04985

2. 3-octaprenyl-4-hydroxybenzoate carboxy-lyase, EC 4.1.1.-
   H(+) + 4-hydroxy-3-octaprenylbenzoate <-> CO(2) + 2-octaprenylphenol  (intracellular)
   Genes: CPS0A_0566
   KEGG R04986

3. R06859, EC 2.1.1.163
   H(+) + Phylloquinone + S-adenosyl-L-homocysteine <-> S-adenosyl-L-methionine + demethylphylloquinone  (intracellular)
   Genes: CPS0A_0260
   KEGG R06859

4. S-adenosyl-L-methione:demethylmenaquinone methyltransferase, EC 2.1.1.163
   H(+) + S-adenosyl-L-homocysteine + Menaquinone <-> S-adenosyl-L-methionine + 2-Demethylmenaquinone  (intracellular)
   Genes: CPS0A_0260
   KEGG R04993

5. R08774, EC 2.1.1.201
   S-adenosyl-L-homocysteine + 2-Polyprenyl-3-methyl-6-methoxy-1,4-benzoquinone <-> S-adenosyl-L-methionine + 2-Polyprenyl-6-methoxy-1,4-benzoquinone  (intracellular)
   Genes: CPS0A_0260
   KEGG R08774

6. methyltransferase, EC 2.1.1.163, 2.1.1.201
   H(+) + S-adenosyl-L-homocysteine + 2-Octaprenyl-3-methyl-6-methoxy-1,4-benzoquinone <-> S-adenosyl-L-methionine + 6-methoxy-2-octaprenyl-1,4-benzoquinone  (intracellular)
   Genes: CPS0A_0260
   KEGG R04990

7. Polyisopentenylpyrolinate:4-hydroxybenzoate nonaprenyltransferase, EC 2.5.1.-, 2.5.1.39
   H(+) + diphosphate(3-) + 4-Hydroxy-3-polyprenylbenzoate <-> 4-hydroxybenzoate + all-trans-Polyprenyl diphosphate  (intracellular)
   Genes: CPS0A_0565
   KEGG R05000

8. all-trans-octaprenyl-diphosphate:4-hydroxybenzoate 3-octaprenyltransferase, EC 2.5.1.-, 2.5.1.39
   4-hydroxybenzoate + all-trans-Octaprenyl diphosphate <-> diphosphate(3-) + 4-hydroxy-3-octaprenylbenzoate  (intracellular)
   Genes: CPS0A_0565
   KEGG R05615

Genes: CPS0A_0566, CPS0A_0565, CPS0A_0260